A KEGG organism pathway
Organism: Luteococcus struthionis OSA5
Genes are placed on KEGG's reference pathway by orthology. The organism may not use every step.
Only part of this genome's gene assignments is listed here.

## Reactions
* 2-Oxoglutarate => Succinyl-CoA. 2-Oxoglutarate + CoA + NAD+ <=> Succinyl-CoA + CO2 + NADH + H+ (R08549, EC 1.2.1.105). Catalysed by dihydrolipoyl dehydrogenase: lpdA (ACOAMO_12295).
* 2-Oxoadipate => Glutaryl-CoA. 2-Oxoadipate + CoA + NAD+ <=> Glutaryl-CoA + CO2 + NADH + H+ (R01933, EC 1.2.1.-). Catalysed by dihydrolipoyl dehydrogenase: lpdA.
* Pyruvate => Acetyl-CoA. Pyruvate + CoA + NAD+ <=> Acetyl-CoA + CO2 + NADH + H+ (R00209, EC 1.2.1.104). Catalysed by dihydrolipoyl dehydrogenase: lpdA.
* 3-Methyl-2-oxobutanoic acid => 2-Methylpropanoyl-CoA. 3-Methyl-2-oxobutanoic acid + CoA + NAD+ <=> 2-Methylpropanoyl-CoA + CO2 + NADH + H+ (R01210, EC 1.2.1.25). Catalysed by dihydrolipoyl dehydrogenase: lpdA.
* (S)-3-Methyl-2-oxopentanoic acid => (S)-2-Methylbutanoyl-CoA. (S)-3-Methyl-2-oxopentanoic acid + CoA + NAD+ <=> (S)-2-Methylbutanoyl-CoA + CO2 + NADH + H+ (R03171, EC 1.2.1.25). Catalysed by dihydrolipoyl dehydrogenase: lpdA.
* 4-Methyl-2-oxopentanoate => 3-Methylbutanoyl-CoA. 4-Methyl-2-oxopentanoate + CoA + NAD+ <=> 3-Methylbutanoyl-CoA + CO2 + NADH + H+ (R01651, EC 1.2.1.25). Catalysed by dihydrolipoyl dehydrogenase: lpdA.

Name of this pathway: 2-Oxocarboxylic acid metabolism - Luteococcus struthionis OSA5
KEGG pathway lstr01210
Class: Pathway map
